Mus musculus (SchroederLabWSU/ecMMU1868-TPS): Transport, extracellular (part 1 of 36)
Organism: Mus musculus
6163 reactions and 291 genes.

1. Transport of 11-Deoxycortisol, Extracellular
   11-Deoxycortisol [cytoplasm] + ATP [cytoplasm] + H2O [cytoplasm] + 0.674626 prot_A0A0G2JF49 [cytoplasm] => 11-Deoxycortisol [extracellular] + ADP [cytoplasm] + H+ [cytoplasm] + Orthophosphate [cytoplasm]
   Genes: Abcb1b

2. Transport of 11-Deoxycorticosterone, Extracellular
   11-Deoxycorticosterone [cytoplasm] + ATP [cytoplasm] + H2O [cytoplasm] + 0.674626 prot_A0A0G2JF49 [cytoplasm] => 11-Deoxycorticosterone [extracellular] + ADP [cytoplasm] + H+ [cytoplasm] + Orthophosphate [cytoplasm]
   Genes: Abcb1b

3. Transport of 12 Hydroxy Arachidonic Acid, Extracellular Space, Active Transport
   12 Hydroxy Arachidonic Acid [cytoplasm] + ATP [cytoplasm] + H2O [cytoplasm] => 12 Hydroxy Arachidonic Acid [extracellular] + ADP [cytoplasm] + H+ [cytoplasm] + Orthophosphate [cytoplasm]

4. Transport of 17Alpha-Hydroxypregnenolone, Extracellular
   17Alpha-Hydroxypregnenolone [cytoplasm] + ATP [cytoplasm] + H2O [cytoplasm] + 3283.33 prot_A0A0G2JF49 [cytoplasm] => 17Alpha-Hydroxypregnenolone [extracellular] + ADP [cytoplasm] + H+ [cytoplasm] + Orthophosphate [cytoplasm]
   Genes: Abcb1b

5. Transport of 17Alpha-Hydroxyprogesterone, Extracellular
   17Alpha-Hydroxyprogesterone [cytoplasm] + ATP [cytoplasm] + H2O [cytoplasm] + 4455.95 prot_A0A0G2JF49 [cytoplasm] => 17Alpha-Hydroxyprogesterone [extracellular] + ADP [cytoplasm] + H+ [cytoplasm] + Orthophosphate [cytoplasm]
   Genes: Abcb1b

6. Transport of 18 Hydroxy Arachidonic Acid, Extracellular Space, Active Transport
   18 Hydroxy Arachidonic Acid [cytoplasm] + ATP [cytoplasm] + H2O [cytoplasm] => 18 Hydroxy Arachidonic Acid [extracellular] + ADP [cytoplasm] + H+ [cytoplasm] + Orthophosphate [cytoplasm]

7. Transport As Vitamin D
   Calcitriol [extracellular] + 30.8863 prot_F7C5U2 [cytoplasm] => Calcitriol [cytoplasm]
   Genes: Scarb1

8. Transport As Vitamin D
   Calcitriol [extracellular] + 316.023 prot_A0A0G2JFB7 [cytoplasm] => Calcitriol [cytoplasm]
   Genes: Cd36

9. Transport As Vitamin D
   Calcitriol [extracellular] + 77.3394 prot_Z4YJC9 [cytoplasm] => Calcitriol [cytoplasm]
   Genes: Npc1l1

10. 24,25-Dihydroxyvitamin D2 transport from cytoplasm
   24R,25-Dihyoxyvitamin D2 [cytoplasm] => 24R,25-Dihyoxyvitamin D2 [extracellular]

11. 24,25-Dihydroxyvitamin D3 transport from cytoplasm
   (24R)-24,25-Dihydroxycalciol [cytoplasm] => (24R)-24,25-Dihydroxycalciol [extracellular]

12. 25-hydroxyvitamin D2 transport from cytoplasm
   25-Hydroxyvitamin D2 [cytoplasm] => 25-Hydroxyvitamin D2 [extracellular]

13. 25-hydroxyvitamin D3 transport from cytoplasm
   Calcidiol [cytoplasm] => Calcidiol [extracellular]

14. Transport of 2-Methyl-3-Hydroxy-Butyrate, Extracellular
   2-Methyl-3-Hydroxy-Butyrate [cytoplasm] => 2-Methyl-3-Hydroxy-Butyrate [extracellular]

15. Transport of 2-Methyl-3-Hydroxy-Valerate
   2-Methyl-3-Hydroxy-Valerate [cytoplasm] => 2-Methyl-3-Hydroxy-Valerate [extracellular]

16. Transport of 3-Hydroxy-3-Methyl-Glutarate
   3-Hydroxy-3-Methyl-Glutarate [cytoplasm] => 3-Hydroxy-3-Methyl-Glutarate [extracellular]

17. Transport of 3-Hydroxy-Adipate, Extracellular
   3-Hydroxy-Adipate [cytoplasm] => 3-Hydroxy-Adipate [extracellular]

18. Transport of 3-Hydroxy-Isovalerate, Extracellular
   3-Hydroxyisovaleric Acid [cytoplasm] => 3-Hydroxyisovaleric Acid [extracellular]

19. Transport of 3-Methyl-Glutaconate, Extracellular
   3-Methyl-Glutaconate [cytoplasm] => 3-Methyl-Glutaconate [extracellular]

20. Transport of 3-Methyl-Glutarate
   3-Methyl-Glutarate [cytoplasm] => 3-Methyl-Glutarate [extracellular]

21. Transport 3-Methoxy-4-Hydroxymandelate, Extracellular
   3-Methoxy-4-Hydroxymandelate [cytoplasm] => 3-Methoxy-4-Hydroxymandelate [extracellular]

22. Secretion of 3-Methyl-Thio-Propionate
   3-Methyl-Thio-Propionate [cytoplasm] => 3-Methyl-Thio-Propionate [extracellular]

23. Transport of 3-Hydroxy-Sebacic Acid, Extracellular
   3-Hydroxy-Sebacic Acid [cytoplasm] => 3-Hydroxy-Sebacic Acid [extracellular]

24. Transport of 3-Hydoxy-Suberic Acid, Extracellular
   3-Hydoxy-Suberic Acid [cytoplasm] => 3-Hydoxy-Suberic Acid [extracellular]

25. Transport of 4-S-Glutathionyl-5, 6-Dihydroxyindoline
   4-S-Glutathionyl-5,6-Dihydroxyindoline [cytoplasm] + ATP [cytoplasm] + H2O [cytoplasm] => 4-S-Glutathionyl-5,6-Dihydroxyindoline [extracellular] + ADP [cytoplasm] + H+ [cytoplasm] + Orthophosphate [cytoplasm]

26. Transport of 4-Hydroxybenzoate, Extracellular Space
   4-Hydroxybenzoate [cytoplasm] => 4-Hydroxybenzoate [extracellular]

27. Transport of 4-Hydroxy-Butyrate, Extracellular
   4-Hydroxy-Butyrate [cytoplasm] => 4-Hydroxy-Butyrate [extracellular]

28. 4-Pyridoxal secretion
   4-Pyridoxate [cytoplasm] + ATP [cytoplasm] + H2O [cytoplasm] => 4-Pyridoxate [extracellular] + ADP [cytoplasm] + H+ [cytoplasm] + Orthophosphate [cytoplasm]

29. Glucuronidated compound transport
   5Alpha-Dihydrotestosterone Glucuronide [cytoplasm] + ATP [cytoplasm] + H2O [cytoplasm] + 3.86506 prot_Q3UDM1 [cytoplasm] => 5Alpha-Dihydrotestosterone Glucuronide [extracellular] + ADP [cytoplasm] + H+ [cytoplasm] + Orthophosphate [cytoplasm]
   Genes: Abcc1

30. Transport of 5, 8, 11, 14, 17-Eicosapentenoic Acid, Extracellular Space
   5,8,11,14,17-Eicosapentenoic Acid [cytoplasm] + ATP [cytoplasm] + H2O [cytoplasm] => 5,8,11,14,17-Eicosapentenoic Acid [extracellular] + ADP [cytoplasm] + H+ [cytoplasm] + Orthophosphate [cytoplasm]

31. 5-Hydroxy-L-Tryptophan Secretion via Secretory Vesicle (ATP Driven)
   5-Hydroxy-L-Tryptophan [cytoplasm] + ATP [cytoplasm] + H2O [cytoplasm] + 282.748 prot_Q8BKW3 [cytoplasm] => 5-Hydroxy-L-Tryptophan [extracellular] + ADP [cytoplasm] + H+ [cytoplasm] + Orthophosphate [cytoplasm]
   Genes: Slc18a1

32. 5-Hydroxy-L-Tryptophan Secretion via Secretory Vesicle (ATP Driven)
   5-Hydroxy-L-Tryptophan [cytoplasm] + ATP [cytoplasm] + H2O [cytoplasm] + 321.446 prot_Q66L40 [cytoplasm] => 5-Hydroxy-L-Tryptophan [extracellular] + ADP [cytoplasm] + H+ [cytoplasm] + Orthophosphate [cytoplasm]
   Genes: Slc18a2

33. Transport of 5-Hydroxy-Hexanoate, Extracellular
   5-Hydroxyhexanoic Acid [cytoplasm] => 5-Hydroxyhexanoic Acid [extracellular]

34. 6-Hydroxymelatonin Diffusion, Cytosol
   6-Hydroxymelatonin [cytoplasm] => 6-Hydroxymelatonin [extracellular]

35. Transport of 7-Hydroxy-Octanoate, Extracellular
   7-Hydroxy-Octanoate [cytoplasm] => 7-Hydroxy-Octanoate [extracellular]

36. L arabinitol transport via passive diffusion
   L-Arabinitol [cytoplasm] => L-Arabinitol [extracellular]

37. N-Acetylgalactosamine Export
   N-Acetyl-D-Galactosamine [cytoplasm] => N-Acetyl-D-Galactosamine [extracellular]

38. Acid phosphatase  extracellular  secreted, EC 3.1.3.102, 3.1.3.2
   Flavin Mononucleotide [extracellular] + H2O [extracellular] + 0.00932349 prot_Q4VAI2 [cytoplasm] => Orthophosphate [extracellular] + Riboflavin [extracellular]
   Genes: Acp1

39. Riboflavin transport (ATP dependent)
   ATP [cytoplasm] + H2O [cytoplasm] + 11.0166 prot_Q9D6X5 [cytoplasm] + Riboflavin [extracellular] => ADP [cytoplasm] + H+ [cytoplasm] + Orthophosphate [cytoplasm] + Riboflavin [cytoplasm]
   Genes: Slc52a3

40. Riboflavin transport out (ATP dependent)
   ATP [cytoplasm] + H2O [cytoplasm] + 23.9782 prot_Q9D8F3 [cytoplasm] + Riboflavin [cytoplasm] => ADP [cytoplasm] + H+ [cytoplasm] + Orthophosphate [cytoplasm] + Riboflavin [extracellular]
   Genes: Slc52a2

41. Postulated transport reaction
   Riboflavin [extracellular] => Riboflavin [cytoplasm]

42. Postulated transport reaction (reversible)
   Riboflavin [cytoplasm] => Riboflavin [extracellular]

43. Acid phosphatase  extracellular  secreted, EC 3.1.3.102, 3.1.3.2
   Flavin Mononucleotide [extracellular] + H2O [extracellular] + 0.00744333 prot_F8VQM0 [cytoplasm] => Orthophosphate [extracellular] + Riboflavin [extracellular]
   Genes: Akp3

44. Secretion of N-Acetyl-Tyrosine
   N-Acetyl-Tyrosine [cytoplasm] => N-Acetyl-Tyrosine [extracellular]

45. ADPribose transport
   Adenosine-5'-Diphosphate-Ribose [extracellular] + 0.165074 prot_P56528 [cytoplasm] => Adenosine-5'-Diphosphate-Ribose [cytoplasm]
   Genes: Cd38

46. Glucuronidated compound transport
   3Alpha-Hydroxy-5Beta-Androstan-17-One 3-Glucosiduronic Acid [cytoplasm] + ATP [cytoplasm] + H2O [cytoplasm] + 4.97839 prot_Q3UDM1 [cytoplasm] => ADP [cytoplasm] + 3Alpha-Hydroxy-5Beta-Androstan-17-One 3-Glucosiduronic Acid [extracellular] + H+ [cytoplasm] + Orthophosphate [cytoplasm]
   Genes: Abcc1

47. Transport of Alanylalanine by the apical PEPT1 amino acid transporters across the brush border cells of the enterocytes of the intestine and renal cells
   D-Alanyl-D-Alanine [extracellular] + H+ [extracellular] + 3.98352 prot_Q14BA3 [cytoplasm] => D-Alanyl-D-Alanine [cytoplasm] + H+ [cytoplasm]
   Genes: Slc15a1

48. Hydrolysis of Alanylalanine
   D-Alanyl-D-Alanine + H2O + 0.310587 prot_Q3TMU4 => 2 L-Alanine  (cytoplasm)
   Genes: Cndp1

49. Hydrolysis of Alanylalanine (reversible)
   2 L-Alanine + 0.238265 prot_Q3TMU4 => D-Alanyl-D-Alanine + H2O  (cytoplasm)
   Genes: Cndp1

50. Hydrolysis of Alanylalanine
   D-Alanyl-D-Alanine + H2O + 0.000113497 prot_A0A494B9S3 => 2 L-Alanine  (cytoplasm)
   Genes: Cndp2

51. Hydrolysis of Alanylalanine (reversible)
   2 L-Alanine + 0.000113497 prot_A0A494B9S3 => D-Alanyl-D-Alanine + H2O  (cytoplasm)
   Genes: Cndp2

52. L-alanine/glutamine reversible exchange (reversible)
   L-Alanine [cytoplasm] + L-Glutamine [extracellular] + 0.314525 prot_P10852 [cytoplasm] + 0.310276 prot_P63115 [cytoplasm] => L-Alanine [extracellular] + L-Glutamine [cytoplasm]
   Genes: Slc3a2 and Slc7a10

53. Exit of hydroxy-proline across the basolateral surface of enterocytes
   Trans-4-Hydroxy-L-Proline [cytoplasm] + L-Alanine [extracellular] + Sodium [extracellular] + 13.3997 prot_Q3US35 [cytoplasm] => Trans-4-Hydroxy-L-Proline [extracellular] + L-Alanine [cytoplasm] + Sodium [cytoplasm]
   Genes: Slc1a4

54. Transport of trans-4-hydroxy-L-proline
   Trans-4-Hydroxy-L-Proline [extracellular] => Trans-4-Hydroxy-L-Proline [mitochondrion]

55. Transport of trans-4-hydroxy-L-proline (reversible)
   Trans-4-Hydroxy-L-Proline [mitochondrion] => Trans-4-Hydroxy-L-Proline [extracellular]

56. Transport of L-OH-Proline by the apical IMINO amino acid transporters in kidney and intestine
   Trans-4-Hydroxy-L-Proline [extracellular] + Chloride [extracellular] + 2 Sodium [extracellular] + 1.7738 prot_Q8VDB9 [cytoplasm] + 0.671963 prot_Q9ESG4 [cytoplasm] => Trans-4-Hydroxy-L-Proline [cytoplasm] + Chloride [cytoplasm] + 2 Sodium [cytoplasm]
   Genes: Slc6a20a and Cltrn

57. Transport of 3-Ureidopropionate (reversible)
   N-Carbamoyl-Beta-Alaninate [cytoplasm] + Chloride [cytoplasm] + 2 Sodium [cytoplasm] => N-Carbamoyl-Beta-Alaninate [extracellular] + Chloride [extracellular] + 2 Sodium [extracellular]

58. Transport of 3-Ureidopropionate
   N-Carbamoyl-Beta-Alaninate [extracellular] + H+ [extracellular] => N-Carbamoyl-Beta-Alaninate [cytoplasm] + H+ [cytoplasm]

59. Transport of 3-Ureidopropionate (reversible)
   N-Carbamoyl-Beta-Alaninate [cytoplasm] + H+ [cytoplasm] => N-Carbamoyl-Beta-Alaninate [extracellular] + H+ [extracellular]

60. Transport of 3-Ureidopropionate
   N-Carbamoyl-Beta-Alaninate [extracellular] + Chloride [extracellular] + 2 Sodium [extracellular] => N-Carbamoyl-Beta-Alaninate [cytoplasm] + Chloride [cytoplasm] + 2 Sodium [cytoplasm]

61. Transport of 3-Ureidopropionate (reversible)
   N-Carbamoyl-Beta-Alaninate [cytoplasm] => N-Carbamoyl-Beta-Alaninate [extracellular]

62. Transport of 3-Ureidopropionate
   N-Carbamoyl-Beta-Alaninate [extracellular] => N-Carbamoyl-Beta-Alaninate [cytoplasm]

63. Betaine Transport by Bgt (reversible)
   Chloride [cytoplasm] + Glycine Betaine [cytoplasm] + Sodium [cytoplasm] + 1.021 prot_P31651 [cytoplasm] => Chloride [extracellular] + Glycine Betaine [extracellular] + Sodium [extracellular]
   Genes: Slc6a12

64. Transport of L-Alanine into the intestinal cells by ATB0 transporter
   L-Alanine [extracellular] + Chloride [extracellular] + 2 Sodium [extracellular] + 9.64522 prot_Q9JMA9 [cytoplasm] => L-Alanine [cytoplasm] + Chloride [cytoplasm] + 2 Sodium [cytoplasm]
   Genes: Slc6a14

65. L-alanine/glycine reversible exchange (reversible)
   L-Alanine [cytoplasm] + Glycine [extracellular] + 0.392377 prot_P10852 [cytoplasm] + 0.387076 prot_P63115 [cytoplasm] => L-Alanine [extracellular] + Glycine [cytoplasm]
   Genes: Slc7a10 and Slc3a2

66. L-alanine/L-asparagine Na-dependent exchange (Ala-L in)
   L-Alanine [extracellular] + L-Asparagine [cytoplasm] + Sodium [extracellular] + 5.17591 prot_Q3UFR4 [cytoplasm] => L-Alanine [cytoplasm] + L-Asparagine [extracellular] + Sodium [cytoplasm]
   Genes: Slc1a5

67. Transport of Alanine via Pat4 (reversible)
   L-Alanine [cytoplasm] + 98.6689 prot_Q8CH36 [cytoplasm] => L-Alanine [extracellular]
   Genes: Slc36a4

68. Alanine Transport by B0At3
   L-Alanine [extracellular] + Chloride [extracellular] + Sodium [extracellular] + 0.352637 prot_O88576 [cytoplasm] + 0.127701 prot_Q9ESG4 [cytoplasm] => L-Alanine [cytoplasm] + Chloride [cytoplasm] + Sodium [cytoplasm]
   Genes: Slc6a18 and Cltrn

69. L alanine reversible transport via proton symport (reversible)
   L-Alanine [cytoplasm] + H+ [cytoplasm] + 1.21764 prot_Q8BHK3 [cytoplasm] => L-Alanine [extracellular] + H+ [extracellular]
   Genes: Slc36a2

70. L-alanine/L-cysteine Na-dependent exchange (Ala-L in)
   L-Alanine [extracellular] + L-Cysteine [cytoplasm] + Sodium [extracellular] + 13.3997 prot_Q3US35 [cytoplasm] => L-Alanine [cytoplasm] + L-Cysteine [extracellular] + Sodium [cytoplasm]
   Genes: Slc1a4

71. L alanine reversible transport via proton symport (reversible)
   L-Alanine [cytoplasm] + H+ [cytoplasm] + 5.15124 prot_Q8K4D3 [cytoplasm] => L-Alanine [extracellular] + H+ [extracellular]
   Genes: Slc36a1

72. L-alanine/L-cysteine Na-dependent exchange (Ala-L in)
   L-Alanine [extracellular] + L-Cysteine [cytoplasm] + Sodium [extracellular] + 5.17591 prot_Q3UFR4 [cytoplasm] => L-Alanine [cytoplasm] + L-Cysteine [extracellular] + Sodium [cytoplasm]
   Genes: Slc1a5

73. Alanine transport (Na, H coupled) (reversible)
   L-Alanine [cytoplasm] + H+ [extracellular] + 2 Sodium [cytoplasm] + 43.6163 prot_Q3U1J0 [cytoplasm] => L-Alanine [extracellular] + H+ [cytoplasm] + 2 Sodium [extracellular]
   Genes: Slc38a5

74. L-alanine/L-glutamine Na-dependent exchange (Ala-L in)
   L-Alanine [extracellular] + L-Glutamine [cytoplasm] + Sodium [extracellular] + 2.86207 prot_Q3UFR4 [cytoplasm] => L-Alanine [cytoplasm] + L-Glutamine [extracellular] + Sodium [cytoplasm]
   Genes: Slc1a5

75. Alanine transport (Na, H coupled) (reversible)
   L-Alanine [cytoplasm] + H+ [extracellular] + 2 Sodium [cytoplasm] + 7.04674 prot_Q9DCP2 [cytoplasm] => L-Alanine [extracellular] + H+ [cytoplasm] + 2 Sodium [extracellular]
   Genes: Slc38a3

76. L-alanine/glutamine reversible exchange
   L-Alanine [extracellular] + L-Glutamine [cytoplasm] + 0.314525 prot_P10852 [cytoplasm] + 0.310276 prot_P63115 [cytoplasm] => L-Alanine [cytoplasm] + L-Glutamine [extracellular]
   Genes: Slc3a2 and Slc7a10

77. L-alanine/L-asparagine Na-dependent exchange (Asn-L in)
   L-Alanine [cytoplasm] + L-Asparagine [extracellular] + Sodium [extracellular] + 5.17591 prot_Q3UFR4 [cytoplasm] => L-Alanine [extracellular] + L-Asparagine [cytoplasm] + Sodium [cytoplasm]
   Genes: Slc1a5

78. L-alanine/glycine reversible exchange
   L-Alanine [extracellular] + Glycine [cytoplasm] + 0.392377 prot_P10852 [cytoplasm] + 0.387076 prot_P63115 [cytoplasm] => L-Alanine [cytoplasm] + Glycine [extracellular]
   Genes: Slc7a10 and Slc3a2

79. L-alanine/L-cysteine Na-dependent exchange (Cys-L in)
   L-Alanine [cytoplasm] + L-Cysteine [extracellular] + Sodium [extracellular] + 13.3997 prot_Q3US35 [cytoplasm] => L-Alanine [extracellular] + L-Cysteine [cytoplasm] + Sodium [cytoplasm]
   Genes: Slc1a4

80. Transport of Alanine via Pat4
   L-Alanine [extracellular] + 98.6689 prot_Q8CH36 [cytoplasm] => L-Alanine [cytoplasm]
   Genes: Slc36a4

81. L-alanine/L-cysteine Na-dependent exchange (Cys-L in)
   L-Alanine [cytoplasm] + L-Cysteine [extracellular] + Sodium [extracellular] + 5.17591 prot_Q3UFR4 [cytoplasm] => L-Alanine [extracellular] + L-Cysteine [cytoplasm] + Sodium [cytoplasm]
   Genes: Slc1a5

82. L-alanine/L-serine Na-dependent exchange (Ala-L in)
   L-Alanine [extracellular] + Sodium [extracellular] + 13.3997 prot_Q3US35 [cytoplasm] + L-Serine [cytoplasm] => L-Alanine [cytoplasm] + Sodium [cytoplasm] + L-Serine [extracellular]
   Genes: Slc1a4

83. Transport of L-Cystine into the cell in exchange for L-Alanine by b0,+AT transporter at the apical surfaces of the membranes of small intestine and renal cells.
   L-Alanine [cytoplasm] + L-Cystine [extracellular] + 0.0821828 prot_F7AUJ6 [cytoplasm] + 2.19826 prot_O55093 [cytoplasm] => L-Alanine [extracellular] + L-Cystine [cytoplasm]
   Genes: Slc7a9 and Slc3a1

84. L-alanine/L-serine Na-dependent exchange (Ala-L in)
   L-Alanine [extracellular] + Sodium [extracellular] + 5.17591 prot_Q3UFR4 [cytoplasm] + L-Serine [cytoplasm] => L-Alanine [cytoplasm] + Sodium [cytoplasm] + L-Serine [extracellular]
   Genes: Slc1a5

85. L-alanine/L-glutamine Na-dependent exchange (Gln-L in)
   L-Alanine [cytoplasm] + L-Glutamine [extracellular] + Sodium [extracellular] + 2.86207 prot_Q3UFR4 [cytoplasm] => L-Alanine [extracellular] + L-Glutamine [cytoplasm] + Sodium [cytoplasm]
   Genes: Slc1a5

86. L-alanine/L-threonine Na-dependent exchange (Ala-L in)
   L-Alanine [extracellular] + Sodium [extracellular] + 13.3997 prot_Q3US35 [cytoplasm] + L-Threonine [cytoplasm] => L-Alanine [cytoplasm] + Sodium [cytoplasm] + L-Threonine [extracellular]
   Genes: Slc1a4

87. Transport of L-Ornithine into the cell in exchange for L-Alanine by b0,+AT transporter at the apical surfaces of the membranes of small intestine and renal cells.
   L-Alanine [cytoplasm] + Ornithine [extracellular] + 0.214418 prot_F7AUJ6 [cytoplasm] + 5.73536 prot_O55093 [cytoplasm] => L-Alanine [extracellular] + Ornithine [cytoplasm]
   Genes: Slc7a9 and Slc3a1

88. L-alanine/L-threonine Na-dependent exchange (Ala-L in)
   L-Alanine [extracellular] + Sodium [extracellular] + 5.17591 prot_Q3UFR4 [cytoplasm] + L-Threonine [cytoplasm] => L-Alanine [cytoplasm] + Sodium [cytoplasm] + L-Threonine [extracellular]
   Genes: Slc1a5

89. L-alanine/L-serine Na-dependent exchange (Ser-L in)
   L-Alanine [cytoplasm] + Sodium [extracellular] + 13.3997 prot_Q3US35 [cytoplasm] + L-Serine [extracellular] => L-Alanine [extracellular] + Sodium [cytoplasm] + L-Serine [cytoplasm]
   Genes: Slc1a4

90. L alanine reversible transport via proton symport
   L-Alanine [extracellular] + H+ [extracellular] + 1.21764 prot_Q8BHK3 [cytoplasm] => L-Alanine [cytoplasm] + H+ [cytoplasm]
   Genes: Slc36a2

91. L-alanine/L-serine Na-dependent exchange (Ser-L in)
   L-Alanine [cytoplasm] + Sodium [extracellular] + 5.17591 prot_Q3UFR4 [cytoplasm] + L-Serine [extracellular] => L-Alanine [extracellular] + Sodium [cytoplasm] + L-Serine [cytoplasm]
   Genes: Slc1a5

92. L alanine reversible transport via proton symport
   L-Alanine [extracellular] + H+ [extracellular] + 5.15124 prot_Q8K4D3 [cytoplasm] => L-Alanine [cytoplasm] + H+ [cytoplasm]
   Genes: Slc36a1

93. L-alanine/L-threonine Na-dependent exchange (Thr-L in)
   L-Alanine [cytoplasm] + Sodium [extracellular] + 13.3997 prot_Q3US35 [cytoplasm] + L-Threonine [extracellular] => L-Alanine [extracellular] + Sodium [cytoplasm] + L-Threonine [cytoplasm]
   Genes: Slc1a4

94. Alanine-Sodium symporter
   L-Alanine [extracellular] + Sodium [extracellular] + 14.2307 prot_Q8CFE6 [cytoplasm] => L-Alanine [cytoplasm] + Sodium [cytoplasm]
   Genes: Slc38a2

95. L-alanine/L-threonine Na-dependent exchange (Thr-L in)
   L-Alanine [cytoplasm] + Sodium [extracellular] + 5.17591 prot_Q3UFR4 [cytoplasm] + L-Threonine [extracellular] => L-Alanine [extracellular] + Sodium [cytoplasm] + L-Threonine [cytoplasm]
   Genes: Slc1a5

96. Alanine-Sodium symporter
   L-Alanine [extracellular] + Sodium [extracellular] + 3.93399 prot_E9QJY0 [cytoplasm] => L-Alanine [cytoplasm] + Sodium [cytoplasm]
   Genes: Slc7a2

97. Amino Acid-Polyamine-Organocation (APC) TCDB:2.A.3.8.1 (reversible)
   L-Alanine [cytoplasm] + 5.41019 prot_Q3UG45 [cytoplasm] + L-Serine [extracellular] => L-Alanine [extracellular] + L-Serine [cytoplasm]
   Genes: Slc7a5

98. Alanine-Sodium symporter
   L-Alanine [extracellular] + Sodium [extracellular] + 9.64522 prot_Q9JMA9 [cytoplasm] => L-Alanine [cytoplasm] + Sodium [cytoplasm]
   Genes: Slc6a14

99. Amino Acid-Polyamine-Organocation (APC) TCDB:2.A.3.8.1 (reversible)
   L-Alanine [cytoplasm] + L-Methionine [extracellular] + 5.41019 prot_Q3UG45 [cytoplasm] => L-Alanine [extracellular] + L-Methionine [cytoplasm]
   Genes: Slc7a5

100. Alanine-Sodium symporter
   L-Alanine [extracellular] + Sodium [extracellular] + 3.02091 prot_Q3UTL4 [cytoplasm] => L-Alanine [cytoplasm] + Sodium [cytoplasm]
   Genes: Slc7a1

101. Amino Acid-Polyamine-Organocation (APC) TCDB:2.A.3.8.1 (reversible)
   L-Alanine [cytoplasm] + 5.41019 prot_Q3UG45 [cytoplasm] + L-Tryptophan [extracellular] => L-Alanine [extracellular] + L-Tryptophan [cytoplasm]
   Genes: Slc7a5

102. Alanine-Sodium symporter
   L-Alanine [extracellular] + Sodium [extracellular] + 21.4115 prot_Q8K2P7 [cytoplasm] => L-Alanine [cytoplasm] + Sodium [cytoplasm]
   Genes: Slc38a1

103. Amino Acid-Polyamine-Organocation (APC) TCDB:2.A.3.8.1 (reversible)
   L-Alanine [cytoplasm] + L-Phenylalanine [extracellular] + 3.7228 prot_Q3UG45 [cytoplasm] => L-Alanine [extracellular] + L-Phenylalanine [cytoplasm]
   Genes: Slc7a5

104. Alanine-Sodium symporter
   L-Alanine [extracellular] + Sodium [extracellular] + 0.000979233 prot_Q9CVZ0 [cytoplasm] => L-Alanine [cytoplasm] + Sodium [cytoplasm]
   Genes: Slc38a4

105. Amino Acid-Polyamine-Organocation (APC) TCDB:2.A.3.8.1 (reversible)
   L-Alanine [cytoplasm] + 5.41019 prot_Q3UG45 [cytoplasm] + L-Tyrosine [extracellular] => L-Alanine [extracellular] + L-Tyrosine [cytoplasm]
   Genes: Slc7a5

106. Alanine-Sodium symporter
   L-Alanine [extracellular] + Sodium [extracellular] + 8.76837 prot_P70423 [cytoplasm] => L-Alanine [cytoplasm] + Sodium [cytoplasm]
   Genes: Slc7a3

107. Amino Acid-Polyamine-Organocation (APC) TCDB:2.A.3.8.1 (reversible)
   L-Alanine [cytoplasm] + L-Cysteine [extracellular] + 5.41019 prot_Q3UG45 [cytoplasm] => L-Alanine [extracellular] + L-Cysteine [cytoplasm]
   Genes: Slc7a5

108. Alanine-Sodium symporter
   L-Alanine [extracellular] + Sodium [extracellular] + 0.861531 prot_Q3TRY2 [cytoplasm] + 0.356007 prot_Q9ESG4 [cytoplasm] => L-Alanine [cytoplasm] + Sodium [cytoplasm]
   Genes: Slc6a19 and Cltrn

109. Amino Acid-Polyamine-Organocation (APC) TCDB:2.A.3.8.1 (reversible)
   L-Alanine [cytoplasm] + L-Leucine [extracellular] + 5.41019 prot_Q3UG45 [cytoplasm] => L-Alanine [extracellular] + L-Leucine [cytoplasm]
   Genes: Slc7a5

110. Alanine-Sodium symporter
   L-Alanine [extracellular] + Sodium [extracellular] + 1.28307 prot_C7ECU2 [cytoplasm] + 0.861531 prot_Q3TRY2 [cytoplasm] => L-Alanine [cytoplasm] + Sodium [cytoplasm]
   Genes: Slc6a19 and Ace2

111. Amino Acid-Polyamine-Organocation (APC) TCDB:2.A.3.8.1 (reversible)
   L-Alanine [cytoplasm] + L-Proline [extracellular] + 1.22443 prot_Q3UG45 [cytoplasm] => L-Alanine [extracellular] + L-Proline [cytoplasm]
   Genes: Slc7a5

112. Alanine transport (Na, H coupled)
   L-Alanine [extracellular] + H+ [cytoplasm] + 2 Sodium [extracellular] + 43.6163 prot_Q3U1J0 [cytoplasm] => L-Alanine [cytoplasm] + H+ [extracellular] + 2 Sodium [cytoplasm]
   Genes: Slc38a5

113. Amino Acid-Polyamine-Organocation (APC) TCDB:2.A.3.8.1 (reversible)
   L-Alanine [cytoplasm] + L-Asparagine [extracellular] + 5.41019 prot_Q3UG45 [cytoplasm] => L-Alanine [extracellular] + L-Asparagine [cytoplasm]
   Genes: Slc7a5

114. Alanine transport (Na, H coupled)
   L-Alanine [extracellular] + H+ [cytoplasm] + 2 Sodium [extracellular] + 7.04674 prot_Q9DCP2 [cytoplasm] => L-Alanine [cytoplasm] + H+ [extracellular] + 2 Sodium [cytoplasm]
   Genes: Slc38a3

115. Amino Acid-Polyamine-Organocation (APC) TCDB:2.A.3.8.1 (reversible)
   L-Alanine [cytoplasm] + 5.41019 prot_Q3UG45 [cytoplasm] + L-Valine [extracellular] => L-Alanine [extracellular] + L-Valine [cytoplasm]
   Genes: Slc7a5

116. Transport of Alanine by y+LAT1 or y+LAT2 with co-transporter of h in small intestine and kidney
   L-Alanine [extracellular] + L-Arginine [cytoplasm] + H+ [extracellular] + 0.0358097 prot_A0A1D5RMA4 [cytoplasm] + 0.298988 prot_P10852 [cytoplasm] => L-Alanine [cytoplasm] + L-Arginine [extracellular] + H+ [cytoplasm]
   Genes: Slc3a2 and Slc7a6

117. Amino Acid-Polyamine-Organocation (APC) TCDB:2.A.3.8.1 (reversible)
   L-Alanine [cytoplasm] + 5.41019 prot_Q3UG45 [cytoplasm] + L-Threonine [extracellular] => L-Alanine [extracellular] + L-Threonine [cytoplasm]
   Genes: Slc7a5

118. Transport of Alanine by y+LAT1 or y+LAT2 with co-transporter of h in small intestine and kidney
   L-Alanine [extracellular] + L-Arginine [cytoplasm] + H+ [extracellular] + 0.100433 prot_A0A0G2JE10 [cytoplasm] + 0.298988 prot_P10852 [cytoplasm] => L-Alanine [cytoplasm] + L-Arginine [extracellular] + H+ [cytoplasm]
   Genes: Slc7a7 and Slc3a2

119. Amino Acid-Polyamine-Organocation (APC) TCDB:2.A.3.8.1 (reversible)
   L-Alanine [cytoplasm] + L-Homoserine [extracellular] + 5.41019 prot_Q3UG45 [cytoplasm] => L-Alanine [extracellular] + L-Homoserine [cytoplasm]
   Genes: Slc7a5

120. HMR 9605
   L-Alanine [extracellular] + H+ [cytoplasm] + Sodium [extracellular] + 43.6163 prot_Q3U1J0 [cytoplasm] => L-Alanine [cytoplasm] + H+ [extracellular] + Sodium [cytoplasm]
   Genes: Slc38a5

121. Amino Acid-Polyamine-Organocation (APC) TCDB:2.A.3.8.1 (reversible)
   L-Alanine [cytoplasm] + L-Isoleucine [extracellular] + 5.41019 prot_Q3UG45 [cytoplasm] => L-Alanine [extracellular] + L-Isoleucine [cytoplasm]
   Genes: Slc7a5

122. Amino Acid-Polyamine-Organocation (APC) TCDB:2.A.3.8.1
   L-Alanine [extracellular] + 5.41019 prot_Q3UG45 [cytoplasm] + L-Serine [cytoplasm] => L-Alanine [cytoplasm] + L-Serine [extracellular]
   Genes: Slc7a5

123. Y+LAT2 Utilized transport
   L-Alanine [cytoplasm] + Glycine [extracellular] + Sodium [extracellular] + 0.567977 prot_A0A1D5RMA4 [cytoplasm] => L-Alanine [extracellular] + Glycine [cytoplasm] + Sodium [cytoplasm]
   Genes: Slc7a6

124. Amino Acid-Polyamine-Organocation (APC) TCDB:2.A.3.8.1
   L-Alanine [extracellular] + L-Methionine [cytoplasm] + 5.41019 prot_Q3UG45 [cytoplasm] => L-Alanine [cytoplasm] + L-Methionine [extracellular]
   Genes: Slc7a5

125. Y+LAT2 Utilized transport
   L-Alanine [cytoplasm] + L-Methionine [extracellular] + Sodium [extracellular] + 0.390777 prot_A0A1D5RMA4 [cytoplasm] => L-Alanine [extracellular] + L-Methionine [cytoplasm] + Sodium [cytoplasm]
   Genes: Slc7a6

126. Amino Acid-Polyamine-Organocation (APC) TCDB:2.A.3.8.1
   L-Alanine [extracellular] + 5.41019 prot_Q3UG45 [cytoplasm] + L-Tryptophan [cytoplasm] => L-Alanine [cytoplasm] + L-Tryptophan [extracellular]
   Genes: Slc7a5

127. Y+LAT2 Utilized transport
   L-Alanine [cytoplasm] + Sodium [extracellular] + 0.555858 prot_A0A1D5RMA4 [cytoplasm] + L-Tryptophan [extracellular] => L-Alanine [extracellular] + Sodium [cytoplasm] + L-Tryptophan [cytoplasm]
   Genes: Slc7a6

128. Amino Acid-Polyamine-Organocation (APC) TCDB:2.A.3.8.1
   L-Alanine [extracellular] + L-Phenylalanine [cytoplasm] + 3.7228 prot_Q3UG45 [cytoplasm] => L-Alanine [cytoplasm] + L-Phenylalanine [extracellular]
   Genes: Slc7a5

129. Y+LAT2 Utilized transport
   L-Alanine [cytoplasm] + Sodium [extracellular] + L-Phenylalanine [extracellular] + 0.205266 prot_A0A1D5RMA4 [cytoplasm] => L-Alanine [extracellular] + Sodium [cytoplasm] + L-Phenylalanine [cytoplasm]
   Genes: Slc7a6

130. Amino Acid-Polyamine-Organocation (APC) TCDB:2.A.3.8.1
   L-Alanine [extracellular] + 5.41019 prot_Q3UG45 [cytoplasm] + L-Tyrosine [cytoplasm] => L-Alanine [cytoplasm] + L-Tyrosine [extracellular]
   Genes: Slc7a5

131. Y+LAT2 Utilized transport
   L-Alanine [cytoplasm] + Sodium [extracellular] + 0.249061 prot_A0A1D5RMA4 [cytoplasm] + L-Tyrosine [extracellular] => L-Alanine [extracellular] + Sodium [cytoplasm] + L-Tyrosine [cytoplasm]
   Genes: Slc7a6

132. Amino Acid-Polyamine-Organocation (APC) TCDB:2.A.3.8.1
   L-Alanine [extracellular] + L-Cysteine [cytoplasm] + 5.41019 prot_Q3UG45 [cytoplasm] => L-Alanine [cytoplasm] + L-Cysteine [extracellular]
   Genes: Slc7a5

133. Y+LAT2 Utilized transport
   L-Alanine [cytoplasm] + L-Leucine [extracellular] + Sodium [extracellular] + 0.477838 prot_A0A1D5RMA4 [cytoplasm] => L-Alanine [extracellular] + L-Leucine [cytoplasm] + Sodium [cytoplasm]
   Genes: Slc7a6

134. Amino Acid-Polyamine-Organocation (APC) TCDB:2.A.3.8.1
   L-Alanine [extracellular] + L-Leucine [cytoplasm] + 5.41019 prot_Q3UG45 [cytoplasm] => L-Alanine [cytoplasm] + L-Leucine [extracellular]
   Genes: Slc7a5

135. Y+LAT2 Utilized transport
   L-Alanine [cytoplasm] + Sodium [extracellular] + L-Proline [extracellular] + 0.286707 prot_A0A1D5RMA4 [cytoplasm] => L-Alanine [extracellular] + Sodium [cytoplasm] + L-Proline [cytoplasm]
   Genes: Slc7a6

136. Amino Acid-Polyamine-Organocation (APC) TCDB:2.A.3.8.1
   L-Alanine [extracellular] + L-Proline [cytoplasm] + 1.22443 prot_Q3UG45 [cytoplasm] => L-Alanine [cytoplasm] + L-Proline [extracellular]
   Genes: Slc7a5

137. Y+LAT2 Utilized transport
   L-Alanine [cytoplasm] + Sodium [extracellular] + 0.567977 prot_A0A1D5RMA4 [cytoplasm] + L-Valine [extracellular] => L-Alanine [extracellular] + Sodium [cytoplasm] + L-Valine [cytoplasm]
   Genes: Slc7a6

138. Amino Acid-Polyamine-Organocation (APC) TCDB:2.A.3.8.1
   L-Alanine [extracellular] + L-Asparagine [cytoplasm] + 5.41019 prot_Q3UG45 [cytoplasm] => L-Alanine [cytoplasm] + L-Asparagine [extracellular]
   Genes: Slc7a5

139. Y+LAT2 Utilized transport
   L-Alanine [cytoplasm] + L-Homoserine [extracellular] + Sodium [extracellular] + 0.567977 prot_A0A1D5RMA4 [cytoplasm] => L-Alanine [extracellular] + L-Homoserine [cytoplasm] + Sodium [cytoplasm]
   Genes: Slc7a6

140. Amino Acid-Polyamine-Organocation (APC) TCDB:2.A.3.8.1
   L-Alanine [extracellular] + 5.41019 prot_Q3UG45 [cytoplasm] + L-Valine [cytoplasm] => L-Alanine [cytoplasm] + L-Valine [extracellular]
   Genes: Slc7a5

141. Y+LAT2 Utilized transport
   L-Alanine [cytoplasm] + L-Isoleucine [extracellular] + Sodium [extracellular] + 0.567977 prot_A0A1D5RMA4 [cytoplasm] => L-Alanine [extracellular] + L-Isoleucine [cytoplasm] + Sodium [cytoplasm]
   Genes: Slc7a6

142. Amino Acid-Polyamine-Organocation (APC) TCDB:2.A.3.8.1
   L-Alanine [extracellular] + 5.41019 prot_Q3UG45 [cytoplasm] + L-Threonine [cytoplasm] => L-Alanine [cytoplasm] + L-Threonine [extracellular]
   Genes: Slc7a5

143. Amino Acid-Polyamine-Organocation (APC) TCDB:2.A.3.8.15
   L-Alanine [cytoplasm] + L-Lysine [extracellular] + 0.269099 prot_F7AUJ6 [cytoplasm] => L-Alanine [extracellular] + L-Lysine [cytoplasm]
   Genes: Slc7a9

144. Amino Acid-Polyamine-Organocation (APC) TCDB:2.A.3.8.1
   L-Alanine [extracellular] + L-Homoserine [cytoplasm] + 5.41019 prot_Q3UG45 [cytoplasm] => L-Alanine [cytoplasm] + L-Homoserine [extracellular]
   Genes: Slc7a5

145. Amino Acid-Polyamine-Organocation (APC) TCDB:2.A.3.8.15
   L-Alanine [cytoplasm] + L-Arginine [extracellular] + 0.269099 prot_F7AUJ6 [cytoplasm] => L-Alanine [extracellular] + L-Arginine [cytoplasm]
   Genes: Slc7a9

146. Amino Acid-Polyamine-Organocation (APC) TCDB:2.A.3.8.1
   L-Alanine [extracellular] + L-Isoleucine [cytoplasm] + 5.41019 prot_Q3UG45 [cytoplasm] => L-Alanine [cytoplasm] + L-Isoleucine [extracellular]
   Genes: Slc7a5

147. Amino Acid-Polyamine-Organocation (APC) TCDB:2.A.3.8.15
   L-Alanine [cytoplasm] + L-Histidine [extracellular] + 0.269099 prot_F7AUJ6 [cytoplasm] => L-Alanine [extracellular] + L-Histidine [cytoplasm]
   Genes: Slc7a9

148. Y+LAT2 Utilized transport
   L-Alanine [extracellular] + Glycine [cytoplasm] + Sodium [extracellular] + 0.567977 prot_A0A1D5RMA4 [cytoplasm] => L-Alanine [cytoplasm] + Glycine [extracellular] + Sodium [cytoplasm]
   Genes: Slc7a6

149. Amino Acid-Polyamine-Organocation (APC) TCDB:2.A.3.8.15
   L-Alanine [cytoplasm] + L-Citrulline [extracellular] + 0.106384 prot_F7AUJ6 [cytoplasm] => L-Alanine [extracellular] + L-Citrulline [cytoplasm]
   Genes: Slc7a9

150. Y+LAT2 Utilized transport
   L-Alanine [extracellular] + L-Methionine [cytoplasm] + Sodium [extracellular] + 0.390777 prot_A0A1D5RMA4 [cytoplasm] => L-Alanine [cytoplasm] + L-Methionine [extracellular] + Sodium [cytoplasm]
   Genes: Slc7a6

151. Transport of L-Methionine into the intestinal cells by ATB0 transporter
   Chloride [extracellular] + L-Methionine [extracellular] + 2 Sodium [extracellular] + 5.39768 prot_Q9JMA9 [cytoplasm] => Chloride [cytoplasm] + L-Methionine [cytoplasm] + 2 Sodium [cytoplasm]
   Genes: Slc6a14

152. 3-Methyl-Crotonyl-Glycine Transport, Extracellular
   3-Methylcrotonoylglycine [cytoplasm] + Chloride [cytoplasm] + 3 Sodium [cytoplasm] + 2.6393 prot_Q761V0 [cytoplasm] => 3-Methylcrotonoylglycine [extracellular] + Chloride [extracellular] + 3 Sodium [extracellular]
   Genes: Slc6a5

153. 3-Methyl-Crotonyl-Glycine Transport, Extracellular (reversible)
   3-Methylcrotonoylglycine [extracellular] + Chloride [extracellular] + 3 Sodium [extracellular] + 2.6393 prot_Q761V0 [cytoplasm] => 3-Methylcrotonoylglycine [cytoplasm] + Chloride [cytoplasm] + 3 Sodium [cytoplasm]
   Genes: Slc6a5

154. Isovalerylglycine Transport, Extracellular
   Isovalerylglycine [cytoplasm] + Chloride [cytoplasm] + 3 Sodium [cytoplasm] + 2.96133 prot_Q761V0 [cytoplasm] => Isovalerylglycine [extracellular] + Chloride [extracellular] + 3 Sodium [extracellular]
   Genes: Slc6a5

155. Isovalerylglycine Transport, Extracellular (reversible)
   Isovalerylglycine [extracellular] + Chloride [extracellular] + 3 Sodium [extracellular] + 2.96133 prot_Q761V0 [cytoplasm] => Isovalerylglycine [cytoplasm] + Chloride [cytoplasm] + 3 Sodium [cytoplasm]
   Genes: Slc6a5

156. 2-Methylbutyrylglycine Transport, Extracellular
   2-Methylbutyrylglycine [cytoplasm] + Chloride [cytoplasm] + 3 Sodium [cytoplasm] + 4.79025 prot_Q761V0 [cytoplasm] => 2-Methylbutyrylglycine [extracellular] + Chloride [extracellular] + 3 Sodium [extracellular]
   Genes: Slc6a5

157. 2-Methylbutyrylglycine Transport, Extracellular (reversible)
   2-Methylbutyrylglycine [extracellular] + Chloride [extracellular] + 3 Sodium [extracellular] + 4.79025 prot_Q761V0 [cytoplasm] => 2-Methylbutyrylglycine [cytoplasm] + Chloride [cytoplasm] + 3 Sodium [cytoplasm]
   Genes: Slc6a5

158. Major Facilitator(MFS) TCDB:2.A.1.14.6 (reversible)
   Chloride [cytoplasm] + 0.019994 prot_E9PVD7 [cytoplasm] => Chloride [extracellular]
   Genes: Cftr

159. Transport of L-Arginine into the intestinal cells by ATB0 transporter
   L-Arginine [extracellular] + Chloride [extracellular] + 2 Sodium [extracellular] + 2.48043 prot_Q9JMA9 [cytoplasm] => L-Arginine [cytoplasm] + Chloride [cytoplasm] + 2 Sodium [cytoplasm]
   Genes: Slc6a14

160. Arginine/ornithine antiporter (reversible)
   L-Arginine [cytoplasm] + Ornithine [extracellular] + 0.24205 prot_A0A1D5RMA4 [cytoplasm] => L-Arginine [extracellular] + Ornithine [cytoplasm]
   Genes: Slc7a6

161. Arginine Transport by B0At3
   L-Arginine [extracellular] + Chloride [extracellular] + Sodium [extracellular] + 0.336005 prot_O88576 [cytoplasm] + 0.121678 prot_Q9ESG4 [cytoplasm] => L-Arginine [cytoplasm] + Chloride [cytoplasm] + Sodium [cytoplasm]
   Genes: Slc6a18 and Cltrn

162. ARGtiDF (reversible)
   L-Arginine [cytoplasm] + 2.1057 prot_Q3UTL4 [cytoplasm] => L-Arginine [extracellular]
   Genes: Slc7a1

163. Arginine/Lysine exchanger (Arg in)
   L-Arginine [extracellular] + L-Lysine [cytoplasm] + 0.0358097 prot_A0A1D5RMA4 [cytoplasm] + 0.298988 prot_P10852 [cytoplasm] => L-Arginine [cytoplasm] + L-Lysine [extracellular]
   Genes: Slc7a6 and Slc3a2

164. ARGtiDF (reversible)
   L-Arginine [cytoplasm] + 1.54845 prot_E9QJY0 [cytoplasm] => L-Arginine [extracellular]
   Genes: Slc7a2

165. Transport by Y+Lat-2 into Extracellular Space
   N(1)-Acetylspermidine [cytoplasm] + L-Arginine [extracellular] + 0.0358097 prot_A0A1D5RMA4 [cytoplasm] + 0.298988 prot_P10852 [cytoplasm] => N(1)-Acetylspermidine [extracellular] + L-Arginine [cytoplasm]
   Genes: Slc7a6 and Slc3a2

166. ARGtiDF (reversible)
   L-Arginine [cytoplasm] + 3.55455 prot_P70423 [cytoplasm] => L-Arginine [extracellular]
   Genes: Slc7a3

167. Arginine/ornithine antiporter
   L-Arginine [extracellular] + Ornithine [cytoplasm] + 0.24205 prot_A0A1D5RMA4 [cytoplasm] => L-Arginine [cytoplasm] + Ornithine [extracellular]
   Genes: Slc7a6

168. Transport of Glutamine by y+LAT1 or y+LAT2 with co-transporter of h in small intestine and kidney
   L-Arginine [cytoplasm] + L-Glutamine [extracellular] + H+ [extracellular] + 0.0358097 prot_A0A1D5RMA4 [cytoplasm] + 0.298988 prot_P10852 [cytoplasm] => L-Arginine [extracellular] + L-Glutamine [cytoplasm] + H+ [cytoplasm]
   Genes: Slc3a2 and Slc7a6

169. L-arginine transport in via sodium symport
   L-Arginine [extracellular] + Sodium [extracellular] + 2.48043 prot_Q9JMA9 [cytoplasm] => L-Arginine [cytoplasm] + Sodium [cytoplasm]
   Genes: Slc6a14